AGORA 1.03 Bacteroides sp. 2_1_22: Reactions with no subsystem
Organism: Bacteroides sp. 2_1_22
11 reactions and 25 genes.

- ADP [cytosol] + 4 H+ [extracellular space] + phosphate [cytosol] -> ATP [cytosol] + H2O [cytosol] + 3 H+ [cytosol]. ATP synthase (four protons for one ATP), encoded by 469588.3.peg.1989 and 469588.3.peg.1990 and 469588.3.peg.1992 and 469588.3.peg.1993 and 469588.3.peg.1994 and 469588.3.peg.1995 and 469588.3.peg.1996 and 469588.3.peg.1998.
- 2 H+ [cytosol] + 0.5 O2 [cytosol] + Ubiquinol-8 [cytosol] -> H2O [cytosol] + 2 H+ [extracellular space] + Ubiquinone-8 [cytosol]. cytochrome oxidase bd (ubiquinol-8: 2 protons), encoded by (469588.3.peg.2917 and 469588.3.peg.2918) or 469588.3.peg.636.
- Reduced ferredoxin -> Oxidized ferredoxin + Hydrogen in the cytosol. hydrogen:ferredoxin oxidoreductase, no gene assigned.
- Hydrogen [cytosol] + 2 H+ [cytosol] + Ubiquinone-8 [cytosol] -> 2 H+ [extracellular space] + Ubiquinol-8 [cytosol]. hydrogenase (ubiquinone-8: 2 protons), encoded by 469588.3.peg.2917.
- H+ + NADH + Ubiquinone-8 -> NAD+ + Ubiquinol-8 in the cytosol. NADH dehydrogenase (ubiquinone-8 ), encoded by 469588.3.peg.4001 or 469588.3.peg.4143.
- 4.5 H+ [cytosol] + NADH [cytosol] + Ubiquinone-8 [cytosol] -> 3.5 H+ [extracellular space] + NAD+ [cytosol] + Ubiquinol-8 [cytosol]. NADH dehydrogenase (ubiquinone-8 & 3.5 protons) (EC 1.6.5.3), encoded by 469588.3.peg.3248 and 469588.3.peg.3249 and 469588.3.peg.3250 and 469588.3.peg.3251 and 469588.3.peg.3252 and 469588.3.peg.3253 and 469588.3.peg.3254 and 469588.3.peg.3255 and 469588.3.peg.3256 and 469588.3.peg.3257.
- 2-Demethylmenaquinone 8 + H+ + NADH -> 2-Demethylmenaquinol 8 + NAD+ in the cytosol. NADH dehydrogenase (demethylmenaquinone-8 & 0 protons), encoded by 469588.3.peg.4001 or 469588.3.peg.4143.
- 6 Ferricytochrome c + 2 H2O + Ammonium <-> 6 Ferrocytochrome C + 8 H+ + Nitrite in the cytosol. Cytochrome c nitrite reductase, encoded by 469588.3.peg.3849 or 469588.3.peg.3883.
- 0.0078094 acyl carrier protein + 0.092476 Peptidoglycan polymer (n subunits) + 0.50006 L-alanine + 0.0078094 S-Adenosyl-L-methionine + 0.28827 L-argininium(1+) + 0.23468 L-asparagine + 0.23468 L-aspartate(1-) + 40.1701 ATP + 0.0078094 calcium(2+) + 0.0078094 Chloride + 0.0078094 CoA + 0.0078094 Co2+ + 0.12988 CTP + 0.0078094 Cu2+ + 0.08898 L-cysteine + 0.011747 dATP + 0.011747 dCTP + 0.011747 dGTP + DNA replication + 0.011747 dTTP + 0.0078094 FAD + 0.0078094 Fe2+ + 0.0078094 Fe3+ + 0.25601 L-glutamine + 0.25601 L-glutamate(1-) + 0.5958 Glycine + 0.2091 GTP + 34.7965 H2O + 0.092623 L-histidine + 0.28255 L-isoleucine + 0.0078094 potassium + 0.43866 L-leucine + 0.33355 L-lysinium(1+) + 0.14934 L-methionine + 0.0078094 magnesium + 0.0078094 Mn2+ + 0.0078094 NAD+ + 0.0078094 NADP+ + 0.18056 L-phenylalanine + 0.21543 L-proline + Protein biosynthesis + 0.0078094 Pyridoxal 5-phosphate + 0.0078094 Riboflavin + RNA transcription + 0.2097 L-serine + 0.0078094 sulfate + 0.24665 L-threonine + 0.055157 L-tryptophan + 0.13425 L-tyrosine + 0.092476 Undecaprenyl diphosphate + 0.14027 UTP + 0.4116 L-valine + 0.0078094 Zinc -> 0.092476 Peptidoglycan polymer (n-1 subunits) + 40 ADP + 0.0078094 apoprotein + Produced biomass + 40 H+ + 39.9922 phosphate + 0.6024 Diphosphate in the cytosol. biomass525, no gene assigned.
- 2 H+ [cytosol] + Menaquinol 8 [cytosol] + 0.5 O2 [cytosol] -> H2O [cytosol] + 2 H+ [extracellular space] + Menaquinone 8 [cytosol]. cytochrome oxidase bd (menaquinol-8: 2 protons), encoded by (469588.3.peg.2917 and 469588.3.peg.2918) or 469588.3.peg.636.
- H+ + Menaquinone 8 + NADH -> Menaquinol 8 + NAD+ in the cytosol. NADH dehydrogenase (menaquinone-8 & 0 protons), encoded by 469588.3.peg.4001 or 469588.3.peg.4143.

Genes: 469588.3.peg.1989, 469588.3.peg.1990, 469588.3.peg.1992, 469588.3.peg.1993, 469588.3.peg.1994, 469588.3.peg.1995, 469588.3.peg.1996, 469588.3.peg.1998, 469588.3.peg.2917, 469588.3.peg.2918, 469588.3.peg.636, 469588.3.peg.4001, 469588.3.peg.4143, 469588.3.peg.3248, 469588.3.peg.3249, 469588.3.peg.3250, 469588.3.peg.3251, 469588.3.peg.3252, 469588.3.peg.3253, 469588.3.peg.3254, 469588.3.peg.3255, 469588.3.peg.3256, 469588.3.peg.3257, 469588.3.peg.3849, 469588.3.peg.3883